A KEGG organism pathway
Organism: Corynebacterium diphtheriae CDCE 8392 (Prokaryotes > Bacteria > Actinomycetota > Corynebacterium)
Projected from a reference pathway through KEGG orthologs, so not all of it need apply to this organism.

Genes:
- trpE (CDCE8392_2242): anthranilate synthase component I [K01657; EC 4.1.3.27]
- trpG (CDCE8392_2243): anthranilate synthase component II [K01658; EC 4.1.3.27]
- aroG (CDCE8392_1523): phospho-2-dehydro-3-deoxyheptonate aldolase [K01626; EC 2.5.1.54]
- fadD6 (CDCE8392_0336): acyl-CoA synthetase [K01897; EC 6.2.1.3]
- fadD7 (CDCE8392_0337): acyl-CoA synthetase [K01897; EC 6.2.1.3]
- glxR (CDCE8392_0258): CRP/Fnr-family transcriptional regulator [K10914]
- ribD (CDCE8392_1222): diaminohydroxyphosphoribosylaminopyrimidine deaminase / 5-amino-6-(5-phosphoribosylamino)uracil reductase [K11752; EC 3.5.4.26, 1.1.1.193]
- CDCE8392_0862: putative peptide transport system secreted protein [K15580]
- CDCE8392_0863: putative peptide transport system membrane protein [K15581]
- dppC (CDCE8392_0864): putative peptide transport system membrane protein [K15582]
- dppD (CDCE8392_0865): putative peptide ABC transport system ATP-binding protein [K10823, K15583]
- CDCE8392_0280: ABC-transport system solute-binding protein [K02035]
- CDCE8392_1269: hypothetical protein [K02035]
- CDCE8392_1637: ABC transporter solute-binding protein [K02035]
- CDCE8392_2022: putative substrate-binding transport protein [K02035]
- ddpA (CDCE8392_2062): ABC-type peptide transporter solute-binding protein [K02035]
- CDCE8392_0281: ABC-transport system permease protein [K02033]
- CDCE8392_0462: putative oligopeptide transport system integral membrane protein [K02033]
- CDCE8392_1638: putative oligopeptide ABC transport system membrane protein [K02033]
- CDCE8392_2021: putative binding-protein-dependent integral membrane transport protein [K02033]
- ddpB (CDCE8392_2063): ABC-type peptide/nickel transporter permease protein [K02033]
- CDCE8392_0461: putative oligopeptide ABC transport system membrane protein [K02031]
- CDCE8392_1639: putative oligopeptide ABC transport system membrane protein [K02034]
- CDCE8392_2020: putative binding-protein-dependent integral membrane transport protein [K02031]
- ddpC (CDCE8392_2064): ABC-type peptide/nickel transporter permease protein [K02034]
- CDCE8392_1640: ABC transporter ATP-binding protein [K02031]
- ddpD (CDCE8392_2065): ABC-type peptide/nickel transporter ATP-binding protein [K02031]
- CDCE8392_0460: putative oligopeptide transport system ATP-binding protein [K02032]
- CDCE8392_2019: ABC transporter ATP-binding protein [K02032]
- CDCE8392_2163: putative membrane protein [K03217]
- CDCE8392_2268: putative inner membrane protein translocase component YidC [K03217]
- secE (CDCE8392_0381): preprotein translocase subunit SecE [K03073]
- secG (CDCE8392_1210): preprotein translocase subunit SecG [K03075]
- secY (CDCE8392_0485): preprotein translocase subunit SecY [K03076]
- CDCE8392_1272: hypothetical protein [K03210]
- secA1 (CDCE8392_0647): preprotein translocase subunit SecA [K03070; EC 7.4.2.8]
- secA2 (CDCE8392_1103): preprotein translocase subunit SecA [K03070; EC 7.4.2.8]
- ftsY (CDCE8392_1446): cell division protein FtsY [K03110]
- srp (CDCE8392_1442): signal recognition particle protein [K03106; EC 3.6.5.4]
- CDCE8392_0053: ABC transporter ATP-binding protein [K20490]
- CDCE8392_0052: putative membrane protein [K20491]

The pathway described above: Quorum sensing - Corynebacterium diphtheriae CDCE 8392
KEGG pathway cdd02024
Class: Cellular Processes > Cellular community - prokaryotes

Quorum sensing (QS) is a regulatory system that allows bacteria to share information about cell density and adjust gene expression accordingly. All QS bacteria produce and release chemical signal molecules called autoinducers (AIs) that increase in concentration as a function of cell density. The most commonly studied AIs belong to one of the following three categories: acylated homoserine lactones, also referred to as AI-1, used by Gram-negative bacteria; peptide signals, used by Gram-positive bacteria; and AI-2, used by both Gram-negative and Gram-positive bacteria. QS can be divided into at least 4 steps: production of AIs by the bacterial cell; release of AIs, either actively or passively, into the surrounding environment; recognition of AIs by specific receptors; and leading to changes in gene regulation once they exceed a threshold concentration. The processes controlled by QS include virulence, competence, conjugation, antibiotic production, motility, sporulation, and biofilm formation.
